A KEGG organism pathway
Organism: Cronobacter sakazakii ATCC 29544 (Prokaryotes > Bacteria > Enterobacteria > Cronobacter) (part 2 of 3)
Genes are placed on KEGG's reference pathway by orthology. The organism may not use every step.

Reaction sequence 15:
Step 4: Starch <=> Maltodextrin. Starch + n H2O <=> (n+1) Maltodextrin (R11261, EC 3.2.1.68). Catalysed by isoamylase: CSK29544_1p0036.
Step 5: Maltodextrin <=> 1-alpha-D-[(1->4)-alpha-D-Glucosyl](n-1)-alpha-D-glucopyranoside (R01824, EC 5.4.99.15). Catalysed by (1->4)-alpha-D-glucan 1-alpha-D-glucosylmutase: CSK29544_1p0035.
Step 6: 1-alpha-D-[(1->4)-alpha-D-Glucosyl](n-1)-alpha-D-glucopyranoside <=> alpha,alpha-Trehalose. 1-alpha-D-[(1->4)-alpha-D-Glucosyl](n-1)-alpha-D-glucopyranoside + H2O <=> alpha,alpha-Trehalose + Maltodextrin (R11256, EC 3.2.1.141). Catalysed by maltooligosyltrehalose trehalohydrolase: CSK29544_1p0034.

Reaction sequence 16:
Step 1: L-Valine <=> 3-Methyl-2-oxobutanoic acid. Reaction R01214 (CSK29544_00743), as in step 5 of reaction sequence 2.
Step 2: 3-Methyl-2-oxobutanoic acid <=> 2-Dehydropantoate. 5,10-Methylenetetrahydrofolate + 3-Methyl-2-oxobutanoic acid + H2O <=> Tetrahydrofolate + 2-Dehydropantoate (R01226, EC 2.1.2.11). Catalysed by 3-methyl-2-oxobutanoate hydroxymethyltransferase: CSK29544_00124.
Step 3: 2-Dehydropantoate <=> (R)-Pantoate. (R)-Pantoate + NADP+ <=> 2-Dehydropantoate + NADPH + H+ (R02472, EC 1.1.1.169). Catalysed by 2-dehydropantoate 2-reductase: CSK29544_04153.
Step 4: New starting compound: L-Aspartate <=> beta-Alanine. L-Aspartate <=> beta-Alanine + CO2 (R00489, EC 4.1.1.11). Catalysed by aspartate 1-decarboxylase: CSK29544_00126.
Step 5: (R)-Pantoate + beta-Alanine <=> Pantothenate. ATP + (R)-Pantoate + beta-Alanine <=> AMP + Diphosphate + Pantothenate (R02473, EC 6.3.2.1). Catalysed by pantoate--beta-alanine ligase: CSK29544_00125.

Reaction sequence 17:
Step 1: 3-Methyl-2-oxobutanoic acid + Acetyl-CoA <=> alpha-Isopropylmalate. alpha-Isopropylmalate + CoA <=> Acetyl-CoA + 3-Methyl-2-oxobutanoic acid + H2O (R01213, EC 2.3.3.13). Catalysed by 2-isopropylmalate synthase: CSK29544_00197.
Step 2: alpha-Isopropylmalate <=> (2R,3S)-3-Isopropylmalate. alpha-Isopropylmalate <=> 2-Isopropylmaleate + H2O (R03968, EC 4.2.1.33). Catalysed by 3-isopropylmalate/(R)-2-methylmalate dehydratase large subunit: CSK29544_00199; 3-isopropylmalate/(R)-2-methylmalate dehydratase small subunit: CSK29544_00200. Then: (2R,3S)-3-Isopropylmalate <=> 2-Isopropylmaleate + H2O (R04001, EC 4.2.1.33). Catalysed by 3-isopropylmalate/(R)-2-methylmalate dehydratase large subunit: CSK29544_00199; 3-isopropylmalate/(R)-2-methylmalate dehydratase small subunit: CSK29544_00200.
Step 3: (2R,3S)-3-Isopropylmalate => 4-Methyl-2-oxopentanoate. (2R,3S)-3-Isopropylmalate + NAD+ <=> (2S)-2-Isopropyl-3-oxosuccinate + NADH + H+ (R04426, EC 1.1.1.85). Catalysed by 3-isopropylmalate dehydrogenase: CSK29544_00198. Then: 4-Methyl-2-oxopentanoate + CO2 <=> (2S)-2-Isopropyl-3-oxosuccinate (R01652). Non-enzymatic.

Reaction sequence 18:
Step 1: L-Lysine <=> N6-Hydroxy-L-lysine. L-Lysine + Oxygen + NADPH + H+ <=> N6-Hydroxy-L-lysine + NADP+ + H2O (R00448, EC 1.14.13.59). Catalysed by lysine N6-hydroxylase: CSK29544_1p0026.
Step 2: N6-Hydroxy-L-lysine <=> N6-Acetyl-N6-hydroxy-L-lysine. Acetyl-CoA + N6-Hydroxy-L-lysine <=> CoA + N6-Acetyl-N6-hydroxy-L-lysine (R03168, EC 2.3.1.102). Catalysed by acetyl CoA:N6-hydroxylysine acetyl transferase: CSK29544_1p0028.
Step 3: N6-Acetyl-N6-hydroxy-L-lysine + Citrate <=> N2-Citryl-N6-acetyl-N6-hydroxy-L-lysine. Citrate + N6-Acetyl-N6-hydroxy-L-lysine + ATP <=> N2-Citryl-N6-acetyl-N6-hydroxy-L-lysine + AMP + Diphosphate (R10090, EC 6.3.2.38). Catalysed by N2-citryl-N6-acetyl-N6-hydroxylysine synthase: CSK29544_1p0029.
Step 4: N2-Citryl-N6-acetyl-N6-hydroxy-L-lysine <=> Aerobactin. N2-Citryl-N6-acetyl-N6-hydroxy-L-lysine + N6-Acetyl-N6-hydroxy-L-lysine + ATP <=> Aerobactin + AMP + Diphosphate (R10091, EC 6.3.2.39). Catalysed by aerobactin synthase: CSK29544_1p0027.

Reaction sequence 19:
Step 1: Lycopene <=> gamma-Carotene (R05341, EC 5.5.1.19). Catalysed by lycopene beta-cyclase: CSK29544_01599.
Step 2: gamma-Carotene <=> beta-Carotene (R03824, EC 5.5.1.19). Catalysed by lycopene beta-cyclase: CSK29544_01599.
Step 3: beta-Carotene <=> beta-Cryptoxanthin. beta-Carotene + 2 Reduced ferredoxin + H+ + Oxygen <=> beta-Cryptoxanthin + 2 Oxidized ferredoxin + H2O (R07558, EC 1.14.15.24). Catalysed by beta-carotene 3-hydroxylase: CSK29544_01596.
Step 4: beta-Cryptoxanthin <=> Zeaxanthin. beta-Cryptoxanthin + 2 Reduced ferredoxin + H+ + Oxygen <=> Zeaxanthin + 2 Oxidized ferredoxin + H2O (R07559, EC 1.14.15.24). Catalysed by beta-carotene 3-hydroxylase: CSK29544_01596.

Reaction sequence 20:
Step 1: Chorismate <=> Prephenate (R01715, EC 5.4.99.5). Catalysed by chorismate mutase / prephenate dehydratase: CSK29544_01873; chorismate mutase / prephenate dehydrogenase: CSK29544_01871.
Step 2: Prephenate <=> Phenylpyruvate. Prephenate <=> Phenylpyruvate + H2O + CO2 (R01373, EC 4.2.1.51). Catalysed by chorismate mutase / prephenate dehydratase: CSK29544_01873.
Step 3: Phenylpyruvate <=> L-Phenylalanine. L-Phenylalanine + 2-Oxoglutarate <=> Phenylpyruvate + L-Glutamate (R00694, EC 2.6.1.1, 2.6.1.57, 2.6.1.9). Catalysed by aspartate aminotransferase: CSK29544_03722; histidinol-phosphate aminotransferase: CSK29544_02515; aromatic-amino-acid transaminase: CSK29544_01381.

Reaction sequence 21:
Step 1: Dimethylallyl diphosphate + Isopentenyl diphosphate <=> Geranyl diphosphate. Dimethylallyl diphosphate + Isopentenyl diphosphate <=> Diphosphate + Geranyl diphosphate (R01658, EC 2.5.1.1). Catalysed by farnesyl diphosphate synthase: CSK29544_04157; geranylgeranyl diphosphate synthase, type II: CSK29544_01603.
Step 2: Geranyl diphosphate + Isopentenyl diphosphate <=> trans,trans-Farnesyl diphosphate. Geranyl diphosphate + Isopentenyl diphosphate <=> Diphosphate + trans,trans-Farnesyl diphosphate (R02003, EC 2.5.1.10). Catalysed by farnesyl diphosphate synthase: CSK29544_04157; geranylgeranyl diphosphate synthase, type II: CSK29544_01603.
Step 3: trans,trans-Farnesyl diphosphate + Isopentenyl diphosphate <=> Geranylgeranyl diphosphate. trans,trans-Farnesyl diphosphate + Isopentenyl diphosphate <=> Diphosphate + Geranylgeranyl diphosphate (R02061, EC 2.5.1.29). Catalysed by geranylgeranyl diphosphate synthase, type II: CSK29544_01603.

Reaction sequence 22:
Step 1: L-Serine <=> O-Acetyl-L-serine. L-Serine + Acetyl-CoA <=> O-Acetyl-L-serine + CoA (R00586, EC 2.3.1.30). Catalysed by serine O-acetyltransferase: CSK29544_01045.
Step 2: O-Acetyl-L-serine + Hydrogen sulfide <=> L-Cysteine. O-Acetyl-L-serine + Hydrogen sulfide <=> L-Cysteine + Acetate (R00897, EC 2.5.1.47). Catalysed by cysteine synthase: CSK29544_02040, CSK29544_04125.

Reaction sequence 23 (genes listed for only part of it):
Step 1: L-Aspartate <=> 4-Phospho-L-aspartate. Reaction R00480 (CSK29544_01352, CSK29544_00266, CSK29544_00770), as in step 1 of reaction sequence 13.
Step 2: 4-Phospho-L-aspartate <=> L-Aspartate 4-semialdehyde. Reaction R02291 (CSK29544_01197), as in step 2 of reaction sequence 13.
Step 3: L-Aspartate 4-semialdehyde <=> (2S,4S)-4-Hydroxy-2,3,4,5-tetrahydrodipicolinate. L-Aspartate 4-semialdehyde + Pyruvate <=> (2S,4S)-4-Hydroxy-2,3,4,5-tetrahydrodipicolinate + H2O (R10147, EC 4.3.3.7). Catalysed by 4-hydroxy-tetrahydrodipicolinate synthase: CSK29544_01980.
Step 4: (2S,4S)-4-Hydroxy-2,3,4,5-tetrahydrodipicolinate <=> 2,3,4,5-Tetrahydrodipicolinate. 2,3,4,5-Tetrahydrodipicolinate + NAD+ + H2O <=> (2S,4S)-4-Hydroxy-2,3,4,5-tetrahydrodipicolinate + NADH + H+ (R04198, EC 1.17.1.8). Catalysed by 4-hydroxy-tetrahydrodipicolinate reductase: CSK29544_00230. Alternatively: 2,3,4,5-Tetrahydrodipicolinate + NADP+ + H2O <=> (2S,4S)-4-Hydroxy-2,3,4,5-tetrahydrodipicolinate + NADPH + H+ (R04199, EC 1.17.1.8). Catalysed by 4-hydroxy-tetrahydrodipicolinate reductase: CSK29544_00230.
Step 5: 2,3,4,5-Tetrahydrodipicolinate <=> LL-2,6-Diaminoheptanedioate. Reaction R07613. No gene is listed for this step.
Step 6: LL-2,6-Diaminoheptanedioate <=> meso-2,6-Diaminoheptanedioate (R02735, EC 5.1.1.7). Catalysed by diaminopimelate epimerase: CSK29544_00711.
Step 7: meso-2,6-Diaminoheptanedioate <=> L-Lysine. meso-2,6-Diaminoheptanedioate <=> L-Lysine + CO2 (R00451, EC 4.1.1.20). Catalysed by diaminopimelate decarboxylase: CSK29544_01722.

Reaction sequence 24 (genes listed for only part of it):
Step 1: Ammonia <=> L-Glutamine. ATP + L-Glutamate + Ammonia <=> ADP + Orthophosphate + L-Glutamine (R00253, EC 6.3.1.2). Catalysed by glutamine synthetase: CSK29544_00977.
Step 2: L-Glutamine <=> Carbamoyl phosphate. 2 ATP + L-Glutamine + HCO3- + H2O <=> 2 ADP + Orthophosphate + L-Glutamate + Carbamoyl phosphate (R00575, EC 6.3.5.5). Catalysed by carbamoyl-phosphate synthase large subunit: CSK29544_00228; carbamoyl-phosphate synthase small subunit: CSK29544_00229.
Step 3: Carbamoyl phosphate <=> L-Citrulline. Carbamoyl phosphate + L-Ornithine <=> Orthophosphate + L-Citrulline (R01398, EC 2.1.3.3). Catalysed by ornithine carbamoyltransferase: CSK29544_00402, CSK29544_00406.
Step 4: L-Citrulline <=> N-(L-Arginino)succinate. ATP + L-Citrulline + L-Aspartate <=> AMP + Diphosphate + N-(L-Arginino)succinate (R01954, EC 6.3.4.5). Catalysed by argininosuccinate synthase: CSK29544_00758.
Step 5: N-(L-Arginino)succinate <=> L-Arginine. N-(L-Arginino)succinate <=> Fumarate + L-Arginine (R01086, EC 4.3.2.1). Catalysed by argininosuccinate lyase: CSK29544_00757.
Step 6: L-Arginine <=> CO2 + Ammonia. Reaction R13308. No gene is listed for this step.

Reaction sequence 25 (genes listed for only part of it):
Step 1: D-Glucose 1-phosphate <=> dTDP-glucose. dTTP + D-Glucose 1-phosphate <=> Diphosphate + dTDP-glucose (R02328, EC 2.7.7.24). Catalysed by glucose-1-phosphate thymidylyltransferase: CSK29544_02498.
Step 2: dTDP-glucose <=> dTDP-4-oxo-6-deoxy-D-glucose. dTDP-glucose <=> dTDP-4-oxo-6-deoxy-D-glucose + H2O (R06513, EC 4.2.1.46). Catalysed by dTDP-glucose 4,6-dehydratase: CSK29544_02497.
Step 3: dTDP-4-oxo-6-deoxy-D-glucose <=> dTDP-4-dehydro-beta-L-rhamnose. Reaction R06514. No gene is listed for this step.
Step 4: dTDP-4-dehydro-beta-L-rhamnose <=> dTDP-L-rhamnose. Reaction R02777. No gene is listed for this step.

Reaction sequence 26 (genes listed for only part of it):
Step 1: Lycopene <=> delta-Carotene. Reaction R06963. No gene is listed for this step.
Step 2: delta-Carotene <=> alpha-Carotene (R06962, EC 5.5.1.19). Catalysed by lycopene beta-cyclase: CSK29544_01599.
Step 3: alpha-Carotene <=> Zeinoxanthin. alpha-Carotene + 2 Reduced ferredoxin + H+ + Oxygen <=> Zeinoxanthin + 2 Oxidized ferredoxin + H2O (R07530, EC 1.14.15.24). Catalysed by beta-carotene 3-hydroxylase: CSK29544_01596.
Step 4: Zeinoxanthin <=> Lutein. Reaction R07531. No gene is listed for this step.

Further reactions:
- 3-Oxo-OPC8-CoA <=> OPC6-CoA. OPC6-CoA + Acetyl-CoA <=> CoA + 3-Oxo-OPC8-CoA (R07891, EC 2.3.1.16). Catalysed by acetyl-CoA acyltransferase: CSK29544_00676, CSK29544_02190.
- 3-Oxo-OPC6-CoA <=> OPC4-CoA. OPC4-CoA + Acetyl-CoA <=> CoA + 3-Oxo-OPC6-CoA (R07895, EC 2.3.1.16). Catalysed by acetyl-CoA acyltransferase: CSK29544_00676, CSK29544_02190.
- 3-Oxo-OPC4-CoA <=> (+)-7-Isojasmonic acid CoA. (+)-7-Isojasmonic acid CoA + Acetyl-CoA <=> CoA + 3-Oxo-OPC4-CoA (R07899, EC 2.3.1.16). Catalysed by acetyl-CoA acyltransferase: CSK29544_00676, CSK29544_02190.
- Acetyl-CoA <=> Acetoacetyl-CoA. 2 Acetyl-CoA <=> CoA + Acetoacetyl-CoA (R00238, EC 2.3.1.16, 2.3.1.9). Catalysed by acetyl-CoA C-acetyltransferase: CSK29544_01707; acetyl-CoA acyltransferase: CSK29544_00676, CSK29544_02190.
- trans-Anhydromevalonate 5-phosphate <=> Isopentenyl phosphate. trans-Anhydromevalonate 5-phosphate <=> Isopentenyl phosphate + CO2 (R12895, EC 4.1.1.126). Catalysed by flavin prenyltransferase: CSK29544_01801, CSK29544_02214.
- 2-Phosphoglycolate <=> Glycolate. 2-Phosphoglycolate + H2O <=> Glycolate + Orthophosphate (R01334, EC 3.1.3.18). Catalysed by phosphoglycolate phosphatase: CSK29544_01243.
- Hydrogen peroxide <=> Oxygen. 2 Hydrogen peroxide <=> Oxygen + 2 H2O (R00009, EC 1.11.1.6). Catalysed by catalase: CSK29544_03432.
- Glycine <=> L-Serine. 5,10-Methylenetetrahydrofolate + Glycine + H2O <=> Tetrahydrofolate + L-Serine (R00945, EC 2.1.2.1). Catalysed by glycine hydroxymethyltransferase: CSK29544_01921.
- Hydroxypyruvate <=> D-Glycerate. D-Glycerate + NAD+ <=> Hydroxypyruvate + NADH + H+ (R01388, EC 1.1.1.81). Catalysed by glyoxylate/hydroxypyruvate/2-ketogluconate reductase: CSK29544_01096; glyoxylate/hydroxypyruvate reductase: CSK29544_03653.
- Hydroxypyruvate <=> D-Glycerate. D-Glycerate + NADP+ <=> Hydroxypyruvate + NADPH + H+ (R01392, EC 1.1.1.79, 1.1.1.81). Catalysed by glyoxylate/hydroxypyruvate/2-ketogluconate reductase: CSK29544_01096; glyoxylate/hydroxypyruvate reductase: CSK29544_03653.
- Glycine <=> Ammonia. Glycine + Tetrahydrofolate + NAD+ <=> 5,10-Methylenetetrahydrofolate + Ammonia + CO2 + NADH + H+ (R01221, EC 1.4.1.27). Catalysed by glycine cleavage system P protein (glycine dehydrogenase): CSK29544_01689; dihydrolipoyl dehydrogenase: CSK29544_00143; glycine cleavage system T protein (aminomethyltransferase): CSK29544_01687; glycine cleavage system H protein: CSK29544_01688.
- D-Fructose 6-phosphate <=> D-Mannose 6-phosphate. D-Mannose 6-phosphate <=> D-Fructose 6-phosphate (R00772, EC 5.3.1.8). Catalysed by mannose-6-phosphate isomerase: CSK29544_02935, CSK29544_03247.
- D-Mannose 6-phosphate <=> D-Mannose 1-phosphate (R01818, EC 5.4.2.8). Catalysed by phosphomannomutase: CSK29544_02489.
- D-Mannose 1-phosphate <=> GDP-mannose. GTP + D-Mannose 1-phosphate <=> Diphosphate + GDP-mannose (R00885, EC 2.7.7.13). Catalysed by mannose-1-phosphate guanylyltransferase: CSK29544_02488.
- Anthraniloyl-CoA <=> 2-Methylquinolin-4-ol. Anthraniloyl-CoA + 2 Malonyl-CoA <=> 2-Methylquinolin-4-ol + 3 CO2 + 3 CoA (R12049, EC 2.3.1.-). Catalysed by acyl carrier protein: CSK29544_03599.
- Indoleglycerol phosphate <=> Indole. Indoleglycerol phosphate <=> Indole + D-Glyceraldehyde 3-phosphate (R02340, EC 4.2.1.20). Catalysed by tryptophan synthase alpha chain: CSK29544_02857; tryptophan synthase beta chain: CSK29544_02858.
- L-Methionine <=> S-Adenosyl-L-methionine. Orthophosphate + Diphosphate + S-Adenosyl-L-methionine <=> ATP + L-Methionine + H2O (R00177, EC 2.5.1.6). Catalysed by S-adenosylmethionine synthetase: CSK29544_01664.
- Canthaxanthin <=> Phoenicoxanthin. Canthaxanthin + 2 Reduced ferredoxin + H+ + Oxygen <=> Phoenicoxanthin + 2 Oxidized ferredoxin + H2O (R07568, EC 1.14.15.24). Catalysed by beta-carotene 3-hydroxylase: CSK29544_01596.
- Phoenicoxanthin <=> Astaxanthin. Phoenicoxanthin + 2 Reduced ferredoxin + H+ + Oxygen <=> Astaxanthin + 2 Oxidized ferredoxin + H2O (R07572, EC 1.14.15.24). Catalysed by beta-carotene 3-hydroxylase: CSK29544_01596.
- Prephenate <=> L-Arogenate. Oxaloacetate + L-Arogenate <=> L-Aspartate + Prephenate (R01731, EC 2.6.1.57). Catalysed by aromatic-amino-acid transaminase: CSK29544_01381.
- L-Arogenate <=> L-Phenylalanine. L-Arogenate <=> L-Phenylalanine + H2O + CO2 (R00691, EC 4.2.1.51). Catalysed by chorismate mutase / prephenate dehydratase: CSK29544_01873.
- L-Lysine <=> Cadaverine. L-Lysine <=> Cadaverine + CO2 (R00462, EC 4.1.1.18). Catalysed by lysine decarboxylase: CSK29544_00081.
- L-Glutamate + L-Cysteine => gamma-L-Glutamyl-L-cysteine. ATP + L-Glutamate + L-Cysteine <=> ADP + Orthophosphate + gamma-L-Glutamyl-L-cysteine (R00894, EC 6.3.2.2). Catalysed by glutamate---cysteine ligase: CSK29544_01820.
- trans,trans-Farnesyl diphosphate <=> di-trans,poly-cis-Undecaprenyl diphosphate. trans,trans-Farnesyl diphosphate + 8 Isopentenyl diphosphate <=> di-trans,poly-cis-Undecaprenyl diphosphate + 8 Diphosphate (R06447, EC 2.5.1.31). Catalysed by undecaprenyl diphosphate synthase: CSK29544_00094.
- trans,trans-Farnesyl diphosphate <=> all-trans-Octaprenyl diphosphate. trans,trans-Farnesyl diphosphate + 5 Isopentenyl diphosphate <=> all-trans-Octaprenyl diphosphate + 5 Diphosphate (R09248, EC 2.5.1.90). Catalysed by octaprenyl-diphosphate synthase: CSK29544_00556.
- Acyl-carrier protein + Malonyl-CoA <=> Malonyl-[acyl-carrier protein]. Malonyl-CoA + Acyl-carrier protein <=> CoA + Malonyl-[acyl-carrier protein] (R01626, EC 2.3.1.39). Catalysed by [acyl-carrier-protein] S-malonyltransferase: CSK29544_03601.
- Acetyl-CoA <=> Malonyl-CoA. ATP + Acetyl-CoA + HCO3- <=> ADP + Orthophosphate + Malonyl-CoA (R00742, EC 6.4.1.2). Catalysed by acetyl-CoA carboxylase, biotin carboxylase subunit: CSK29544_00622; acetyl-CoA carboxylase carboxyl transferase subunit alpha: CSK29544_00083; acetyl-CoA carboxylase carboxyl transferase subunit beta: CSK29544_02209; acetyl-CoA carboxylase biotin carboxyl carrier protein: CSK29544_00621.
- Acetate <=> Acetyl-CoA. ATP + Acetate + CoA <=> AMP + Diphosphate + Acetyl-CoA (R00235, EC 6.2.1.1). Catalysed by acetyl-CoA synthetase: CSK29544_01404.
- Propanoyl-CoA + Acetyl-CoA <=> 2-Methylacetoacetyl-CoA. Propanoyl-CoA + Acetyl-CoA <=> CoA + 2-Methylacetoacetyl-CoA (R00927, EC 2.3.1.16). Catalysed by acetyl-CoA acyltransferase: CSK29544_00676, CSK29544_02190.
- cis-beta-D-Glucosyl-2-hydroxycinnamate <=> cis-2-Hydroxycinnamate. cis-beta-D-Glucosyl-2-hydroxycinnamate + H2O <=> cis-2-Hydroxycinnamate + D-Glucose (R04998, EC 3.2.1.21). Catalysed by beta-glucosidase: CSK29544_02430.
- Acetaldehyde <=> Acetate. Acetaldehyde + NADP+ + H2O <=> Acetate + NADPH + H+ (R00711, EC 1.2.1.-). Catalysed by aldehyde dehydrogenase: CSK29544_02937.
- Malonyl-CoA <=> Dodecanoyl-[acyl-carrier protein]. Malonyl-CoA + Acetyl-CoA <=> Dodecanoyl-[acyl-carrier protein] (R11671). Catalysed by 3-oxoacyl-[acyl-carrier protein] reductase: CSK29544_03600; enoyl-[acyl-carrier protein] reductase I: CSK29544_02890; [acyl-carrier-protein] S-malonyltransferase: CSK29544_03601.
- L-Aspartate <=> Oxaloacetate. L-Aspartate + 2-Oxoglutarate <=> Oxaloacetate + L-Glutamate (R00355, EC 2.6.1.1). Catalysed by aspartate aminotransferase: CSK29544_03722.
- Oxaloacetate <=> Phosphoenolpyruvate. ATP + Oxaloacetate <=> ADP + Phosphoenolpyruvate + CO2 (R00341, EC 4.1.1.49). Catalysed by phosphoenolpyruvate carboxykinase (ATP): CSK29544_01225.
- Pyruvate <=> Phosphoenolpyruvate. ATP + Pyruvate + H2O <=> AMP + Phosphoenolpyruvate + Orthophosphate (R00199, EC 2.7.9.2). Catalysed by pyruvate, water dikinase: CSK29544_03393.
- Pyruvate <=> Phosphoenolpyruvate. ATP + Pyruvate <=> ADP + Phosphoenolpyruvate (R00200, EC 2.7.1.40). Catalysed by pyruvate kinase: CSK29544_02696, CSK29544_03378.
- Pyruvate <=> Acetyl-CoA. Pyruvate + CoA + NAD+ <=> Acetyl-CoA + CO2 + NADH + H+ (R00209, EC 1.2.1.104). Catalysed by pyruvate dehydrogenase E1 component: CSK29544_00145; dihydrolipoyl dehydrogenase: CSK29544_00143; pyruvate dehydrogenase E2 component (dihydrolipoyllysine-residue acetyltransferase): CSK29544_00144.
- Pyruvate <=> Acetyl-CoA. 2 Reduced ferredoxin + Acetyl-CoA + CO2 + 2 H+ <=> 2 Oxidized ferredoxin + Pyruvate + CoA (R01196, EC 1.2.7.1). Catalysed by pyruvate-ferredoxin/flavodoxin oxidoreductase: CSK29544_02942.
- 4-Coumarate <=> 4-Hydroxystyrene. 4-Coumarate <=> 4-Hydroxystyrene + CO2 (R02952, EC 4.1.1.102). Catalysed by flavin prenyltransferase: CSK29544_01801, CSK29544_02214.
- Sinapyl alcohol <=> Syringyl lignin (R03919, EC 1.11.1.21). Catalysed by catalase-peroxidase: CSK29544_01642.
- L-Tyrosine <=> 3-(4-Hydroxyphenyl)pyruvate. L-Tyrosine + 2-Oxoglutarate <=> 3-(4-Hydroxyphenyl)pyruvate + L-Glutamate (R00734, EC 2.6.1.1, 2.6.1.57, 2.6.1.9). Catalysed by aspartate aminotransferase: CSK29544_03722; histidinol-phosphate aminotransferase: CSK29544_02515; aromatic-amino-acid transaminase: CSK29544_01381.
- Coniferyl alcohol <=> Guaiacyl lignin (R02596, EC 1.11.1.21). Catalysed by catalase-peroxidase: CSK29544_01642.
- 4-Coumaryl alcohol <=> p-Hydroxyphenyl lignin (R04007, EC 1.11.1.21). Catalysed by catalase-peroxidase: CSK29544_01642.
- all-trans-Neurosporene <=> beta-Zeacarotene (R04801, EC 5.5.1.19). Catalysed by lycopene beta-cyclase: CSK29544_01599.
- Dimethylallyl diphosphate <=> tRNA containing 6-isopentenyladenosine. Dimethylallyl diphosphate + tRNA adenine <=> Diphosphate + tRNA containing 6-isopentenyladenosine (R01122, EC 2.5.1.75). Catalysed by tRNA dimethylallyltransferase: CSK29544_01452.
- Dimethylallyl diphosphate <=> 1-Hydroxy-2-methyl-2-butenyl 4-diphosphate. Dimethylallyl diphosphate + 2 Oxidized ferredoxin + H2O <=> 1-Hydroxy-2-methyl-2-butenyl 4-diphosphate + 2 Reduced ferredoxin + 2 H+ (R08210, EC 1.17.7.4). Catalysed by 4-hydroxy-3-methylbut-2-en-1-yl diphosphate reductase: CSK29544_00242.
- Menaquinone <=> Menaquinol. Menaquinone + H+ + NADH <=> Menaquinol + NAD+ (R02964, EC 1.6.5.2). Catalysed by NAD(P)H dehydrogenase (quinone): CSK29544_02787; NAD(P)H dehydrogenase (quinone): CSK29544_03678; NAD(P)H dehydrogenase (quinone): CSK29544_01485.
- Isochorismate <=> (2S,3S)-2,3-Dihydro-2,3-dihydroxybenzoate. Isochorismate + H2O <=> (2S,3S)-2,3-Dihydro-2,3-dihydroxybenzoate + Pyruvate (R03037, EC 3.3.2.1). Catalysed by bifunctional isochorismate lyase / aryl carrier protein: CSK29544_02010.
- (2S,3S)-2,3-Dihydro-2,3-dihydroxybenzoate <=> 2,3-Dihydroxybenzoate. (2S,3S)-2,3-Dihydro-2,3-dihydroxybenzoate + NAD+ <=> 2,3-Dihydroxybenzoate + NADH + H+ (R01505, EC 1.3.1.28). Catalysed by 2,3-dihydro-2,3-dihydroxybenzoate dehydrogenase: CSK29544_02011.
- 2,3-Dihydroxybenzoate <=> Enterochelin. 6 ATP + 3 2,3-Dihydroxybenzoate + 3 L-Serine <=> Enterochelin + 6 AMP + 6 Diphosphate (R07644, EC 6.3.2.14). Catalysed by bifunctional isochorismate lyase / aryl carrier protein: CSK29544_02010; enterobactin synthetase component D / holo-[acyl-carrier protein] synthase: CSK29544_04018; 2,3-dihydroxybenzoate---[aryl-carrier protein] ligase: CSK29544_02009; L-serine---[L-seryl-carrier protein] ligase: CSK29544_04014.
- Phylloquinol <=> Phylloquinone. Phylloquinone + NADH + H+ <=> Phylloquinol + NAD+ (R03816, EC 1.6.5.2). Catalysed by NAD(P)H dehydrogenase (quinone): CSK29544_02787; NAD(P)H dehydrogenase (quinone): CSK29544_03678; NAD(P)H dehydrogenase (quinone): CSK29544_01485.
- (S)-2-Acetolactate <=> (R)-Acetoin. (S)-2-Acetolactate <=> (R)-Acetoin + CO2 (R02948, EC 4.1.1.5). Catalysed by acetolactate decarboxylase: CSK29544_02067.
- Diacetyl <=> (S)-Acetoin. Diacetyl + NADH + H+ <=> (S)-Acetoin + NAD+ (R09078, EC 1.1.1.304). Catalysed by meso-butanediol dehydrogenase / (S,S)-butanediol dehydrogenase / diacetyl reductase: CSK29544_02069; meso-butanediol dehydrogenase / (S,S)-butanediol dehydrogenase / diacetyl reductase: CSK29544_03147.
- L-Valine <=> 3-Methyl-2-oxobutanoic acid. L-Valine + Pyruvate <=> 3-Methyl-2-oxobutanoic acid + L-Alanine (R01215, EC 2.6.1.66). Catalysed by valine--pyruvate aminotransferase: CSK29544_01077; alanine-synthesizing transaminase: CSK29544_02237.
- 2-Oxoglutarate <=> Succinyl-CoA. 2-Oxoglutarate + CoA + NAD+ <=> Succinyl-CoA + CO2 + NADH + H+ (R08549, EC 1.2.1.105). Catalysed by 2-oxoglutarate dehydrogenase E1 component: CSK29544_03917; dihydrolipoyl dehydrogenase: CSK29544_00143; 2-oxoglutarate dehydrogenase E2 component (dihydrolipoamide succinyltransferase): CSK29544_03916.
- L-Glutamate <=> 2-Oxoglutarate. 2 L-Glutamate + NADP+ <=> L-Glutamine + 2-Oxoglutarate + NADPH + H+ (R00114, EC 1.4.1.13). Catalysed by glutamate synthase (NADPH) large chain: CSK29544_00580; glutamate synthase (NADPH) small chain: CSK29544_00581.
- L-Glutamate <=> L-Glutamyl 5-phosphate. ATP + L-Glutamate <=> ADP + L-Glutamyl 5-phosphate (R00239, EC 2.7.2.11). Catalysed by glutamate 5-kinase: CSK29544_00044.
- L-Glutamate <=> N-Acetyl-L-glutamate. Acetyl-CoA + L-Glutamate <=> CoA + N-Acetyl-L-glutamate (R00259, EC 2.3.1.1). Catalysed by amino-acid N-acetyltransferase: CSK29544_01748.
- N-Acetyl-L-glutamate <=> N-Acetyl-L-glutamate 5-phosphate. ATP + N-Acetyl-L-glutamate <=> ADP + N-Acetyl-L-glutamate 5-phosphate (R02649, EC 2.7.2.8). Catalysed by acetylglutamate kinase: CSK29544_00759.
- Uroporphyrinogen I <=> Coproporphyrinogen I. Uroporphyrinogen I <=> Coproporphyrinogen I + 4 CO2 (R04972, EC 4.1.1.37). Catalysed by uroporphyrinogen decarboxylase: CSK29544_00646.
- Heme <=> Heme O. Heme + H2O + trans,trans-Farnesyl diphosphate <=> Heme O + Diphosphate (R07411, EC 2.5.1.141). Catalysed by heme o synthase: CSK29544_04150.
- 3-Phospho-D-glycerate <=> 3-Phospho-D-glyceroyl phosphate. ATP + 3-Phospho-D-glycerate <=> ADP + 3-Phospho-D-glyceroyl phosphate (R01512, EC 2.7.2.3). Catalysed by phosphoglycerate kinase: CSK29544_01672.
- 3-Phospho-D-glycerate <=> 3-Phosphonooxypyruvate. 3-Phospho-D-glycerate + NAD+ <=> 3-Phosphonooxypyruvate + NADH + H+ (R01513, EC 1.1.1.95). Catalysed by D-3-phosphoglycerate dehydrogenase / 2-oxoglutarate reductase: CSK29544_01679.
- L-Serine <=> Pyruvate. L-Serine <=> Pyruvate + Ammonia (R00220, EC 4.3.1.17, 4.3.1.19). Catalysed by L-serine dehydratase: CSK29544_01759, CSK29544_02742; threonine dehydratase: CSK29544_00741.
- L-Serine <=> O-Phospho-L-serine. O-Phospho-L-serine + H2O <=> L-Serine + Orthophosphate (R00582, EC 3.1.3.3). Catalysed by phosphoserine phosphatase: CSK29544_00300.
- O-Phospho-L-serine <=> 3-Phosphonooxypyruvate. O-Phospho-L-serine + 2-Oxoglutarate <=> 3-Phosphonooxypyruvate + L-Glutamate (R04173, EC 2.6.1.52). Catalysed by phosphoserine aminotransferase: CSK29544_03744.
- L-Serine <=> L-Cysteine. L-Serine + Hydrogen sulfide <=> L-Cysteine + H2O (R00891, EC 4.2.1.22). Catalysed by cystathionine beta-synthase: CSK29544_04053.
- L-Serine <=> L-Cystathionine. L-Serine + L-Homocysteine <=> L-Cystathionine + H2O (R01290, EC 4.2.1.22). Catalysed by cystathionine beta-synthase: CSK29544_04053.
- L-Cystathionine <=> L-Cysteine. L-Cystathionine + H2O <=> L-Cysteine + Ammonia + 2-Oxobutanoate (R01001, EC 4.4.1.1). Catalysed by cystathionine gamma-lyase: CSK29544_04052.
- L-Cystathionine <=> L-Homocysteine. L-Cystathionine + H2O <=> L-Homocysteine + Ammonia + Pyruvate (R01286, EC 4.4.1.13). Catalysed by cysteine-S-conjugate beta-lyase: CSK29544_01547; cysteine-S-conjugate beta-lyase: CSK29544_02675, CSK29544_03265.
- L-Homocysteine <=> L-Methionine. 5-Methyltetrahydrofolate + L-Homocysteine <=> Tetrahydrofolate + L-Methionine (R00946, EC 2.1.1.13). Catalysed by 5-methyltetrahydrofolate--homocysteine methyltransferase: CSK29544_01338.
- 2-(2'-Methylthio)ethylmalic acid <=> 3-(2'-Methylthio)ethylmalic acid (R08620, EC 4.2.1.170). Catalysed by 3-isopropylmalate/(R)-2-methylmalate dehydratase large subunit: CSK29544_00199.
- 2-Oxo-5-methylthiopentanoic acid <=> Homomethionine. 2-Oxo-5-methylthiopentanoic acid + L-Amino acid <=> Homomethionine + 2-Oxo acid (R08622, EC 2.6.1.-). Catalysed by branched-chain amino acid aminotransferase: CSK29544_00743.
- L-Homocysteine <=> L-Methionine. 5-Methyltetrahydropteroyltri-L-glutamate + L-Homocysteine <=> Tetrahydropteroyltri-L-glutamate + L-Methionine (R04405, EC 2.1.1.14). Catalysed by 5-methyltetrahydropteroyltriglutamate--homocysteine methyltransferase: CSK29544_00692.
- L-Homocysteine <=> L-Methionine. S-Methyl-L-methionine + L-Homocysteine <=> 2 L-Methionine (R11063, EC 2.1.1.10). Catalysed by homocysteine S-methyltransferase: CSK29544_04220.
- D-Glycerate <=> 2-Phospho-D-glycerate. D-Glycerate + ATP <=> 2-Phospho-D-glycerate + ADP (R08572, EC 2.7.1.165). Catalysed by glycerate 2-kinase: CSK29544_04074.
- 2-Phospho-D-glycerate <=> Phosphoenolpyruvate. 2-Phospho-D-glycerate <=> Phosphoenolpyruvate + H2O (R00658, EC 4.2.1.11). Catalysed by enolase 1/2/3: CSK29544_01772.
- 2-Phospho-D-glycerate <=> 3-Phospho-D-glycerate (R01518, EC 5.4.2.11, 5.4.2.12). Catalysed by 2,3-bisphosphoglycerate-dependent phosphoglycerate mutase: CSK29544_03892; 2,3-bisphosphoglycerate-independent phosphoglycerate mutase: CSK29544_01040; 2,3-bisphosphoglycerate-dependent phosphoglycerate mutase: CSK29544_00276.
- Ammonia <=> Carbamoyl phosphate. ATP + Ammonia + HCO3- <=> ADP + Carbamoyl phosphate + H2O (R00150, EC 2.7.2.2). Catalysed by carbamate kinase: CSK29544_00405.
- Ammonia <=> L-Glutamine. L-Glutamine + H2O <=> L-Glutamate + Ammonia (R00256, EC 3.5.1.2, 6.3.5.5). Catalysed by glutaminase: CSK29544_03103; carbamoyl-phosphate synthase large subunit: CSK29544_00228; carbamoyl-phosphate synthase small subunit: CSK29544_00229.
- L-Proline <=> (S)-1-Pyrroline-5-carboxylate. L-Proline + NAD+ <=> (S)-1-Pyrroline-5-carboxylate + NADH + H+ (R01248, EC 1.5.1.2). Catalysed by pyrroline-5-carboxylate reductase: CSK29544_04193.
- L-Proline <=> (S)-1-Pyrroline-5-carboxylate. L-Proline + NADP+ <=> (S)-1-Pyrroline-5-carboxylate + NADPH + H+ (R01251, EC 1.5.1.2). Catalysed by pyrroline-5-carboxylate reductase: CSK29544_04193.
- L-Proline <=> (S)-1-Pyrroline-5-carboxylate. L-Proline + Quinone <=> (S)-1-Pyrroline-5-carboxylate + Hydroquinone (R01253, EC 1.5.5.2). Catalysed by RHH-type transcriptional regulator, proline utilization regulon repressor / proline dehydrogenase / delta 1-pyrroline-5-carboxylate dehydrogenase: CSK29544_03668.
- ATP + Glycerol <=> ADP + sn-Glycerol 3-phosphate (R00847, EC 2.7.1.30). Catalysed by glycerol kinase: CSK29544_00828.
- Links Glycerol and Glycerone. Glycerol + NAD+ <=> Glycerone + NADH + H+ (R01034, EC 1.1.1.6). Catalysed by glycerol dehydrogenase: CSK29544_00359.
- Phosphatidate <=> CDP-diacylglycerol. CDP-diacylglycerol + H2O <=> CMP + Phosphatidate (R01797, EC 3.6.1.26). Catalysed by CDP-diacylglycerol pyrophosphatase: CSK29544_01053.
- CDP-diacylglycerol <=> Phosphatidylserine. CDP-diacylglycerol + L-Serine <=> CMP + Phosphatidylserine (R01800, EC 2.7.8.8). Catalysed by CDP-diacylglycerol---serine O-phosphatidyltransferase: CSK29544_01886.
- Phosphatidylserine <=> Phosphatidylethanolamine. Phosphatidylserine <=> Phosphatidylethanolamine + CO2 (R02055, EC 4.1.1.65). Catalysed by phosphatidylserine decarboxylase: CSK29544_01444.
- Phosphatidate <=> CDP-diacylglycerol. CTP + Phosphatidate <=> Diphosphate + CDP-diacylglycerol (R01799, EC 2.7.7.41). Catalysed by phosphatidate cytidylyltransferase: CSK29544_00093.
- Phosphatidate <=> 1-Acyl-sn-glycerol 3-phosphate. Phosphatidate + CoA <=> 1-Acyl-sn-glycerol 3-phosphate + Acyl-CoA (R02241, EC 2.3.1.51). Catalysed by 1-acyl-sn-glycerol-3-phosphate acyltransferase: CSK29544_01647.
- 1,2-Diacyl-sn-glycerol <=> Phosphatidate. ATP + 1,2-Diacyl-sn-glycerol <=> ADP + Phosphatidate (R02240, EC 2.7.1.107). Catalysed by diacylglycerol kinase (ATP): CSK29544_01369.

This pathway is Biosynthesis of secondary metabolites - Cronobacter sakazakii ATCC 29544.
KEGG pathway csj01110
